One subsystem of GCA_000024265.1 (dienerlab/2026_strain_course), a genome-scale metabolic model of an organism or community that the file does not name: 5 reactions and 6 genes.

1. Carbon-dioxide:ammonia ligase (ADP-forming,carbamate-phosphorylating), EC 6.3.4.16
   H2O + CO2 + NH3 + 2 ATP => Phosphate + 3 H+ + 2 ADP + Carbamoylphosphate  (cytosol)
   Genes: CP001726_1_1666

2. ATP:carbamate phosphotransferase, EC 2.7.2.2
   ATP + Carbamate <=> ADP + Carbamoylphosphate  (cytosol)
   Genes: CP001726_1_1943 or CP001726_1_673 or CP001726_1_679

3. L-Arginine:glycine amidinotransferase, EC 2.1.4.1
   Glycine + L-Arginine <=> Ornithine + Glycocyamine  (cytosol)
   Genes: CP001726_1_1161 or CP001726_1_146

4. L-Arginine:4-aminobutanoate amidinotransferase, EC 2.1.4.1
   GABA + L-Arginine <=> Ornithine + 4-Guanidinobutanoate  (cytosol)
   Genes: CP001726_1_1161 or CP001726_1_146

5. L-arginine:taurine amidinotransferase, EC 2.1.4.1
   L-Arginine + Taurine <=> Ornithine + Taurocyamine  (cytosol)
   Genes: CP001726_1_1161 or CP001726_1_146

Subsystem: guadinomine B biosynthesis